One subsystem of SRR9221926.asm1 (Gibbons-Lab/2021_microbiome_course_data), a genome-scale metabolic model of an organism or community that the file does not name: 4 reactions and 4 genes.
The model file names no subsystems; reactions are grouped by the subsystem or pathway that their identifiers have in BiGG, VMH, KEGG or MetaCyc, so a group may be only a fragment of its pathway.

1. Se-Adenosylselenohomocysteine hydrolase, EC 3.3.1.1
   H2O + Se-Adenosylselenohomocysteine => Adenosine + Selenohomocysteine  (cytosol)
   Genes: k141_623_332

2. Se-Adenosylselenohomocysteine hydrolase, EC 3.3.1.1
   H2O + Se-Adenosylselenohomocysteine <=> Adenosine + Selenohomocysteine  (cytosol)

3. O3-Acetyl-L-serine acetate-lyase (adding hydrogen sulfide), cytosol, EC 2.5.1.47
   O-Acetyl-L-serine + Selenide => Acetate + Selenocysteine  (cytosol)
   Genes: k141_2350_117

4. Selenocysteine lyase (nadph)
   NADPH + Selenocysteine => L-Alanine + NADP+ + Selenide  (cytosol)
   Genes: k141_623_409 or k141_782_273

Subsystem: Selenoamino acid metabolism